One subsystem of Geobacillus thermoglucosidasius genome-scale model (biosustain/p-thermo), a genome-scale metabolic model of an organism or community that the file does not name: 247 reactions and 305 genes.

reaction | equation | compartment | EC | gene rule | PMID
R01253 | 2-Pyrrolidinecarboxylic acid + quinone <=> (S)-1-Pyrroline-5-carboxylate + 2 hydroquinone | cytosol | 1.5.5.2 | Gthg00000 | -
R02164 | quinone + Butanedionic acid <=> Fumarate + hydroquinone | cytosol | 1.3.5.1, 1.3.5.4 | Gthg02918 or Gthg02917 or Gthg02916 | -
R01082 | Fumarate + H2O <=> Malic acid | cytosol | 4.2.1.2 | Gthg04583 | -
R00342 | Malic acid + Nadide <=> Reduced nicotinamide adenine dinucleotide + keto-Oxaloacetate + H+ | cytosol | 1.1.1.37, 1.1.1.299 | Gthg02992 | -
R00341 | keto-Oxaloacetate + tRNA(Glu) => CO2 + ADP + Phosphoenolpyruvic acid | cytosol | 4.1.1.49 | Gthg03098 | -
R00200 | ADP + Phosphoenolpyruvic acid => tRNA(Glu) + Pyruvic acid | cytosol | 2.7.1.40 | Gthg02998 | -
R00014 | Thiamin pyrophosphate + Pyruvic acid <=> CO2 + 2-Hydroxyethyl-ThPP | cytosol | 1.2.4.1, 2.2.1.6, 4.1.1.1 | Gthg00562 or Gthg04521 or Gthg03664 or Gthg02903 or Gthg02225 or Gthg03663 or Gthg02226 or Gthg02904 or Gthg00561 | -
R03270 | 2-Hydroxyethyl-ThPP + Lipoamide-E <=> S-Acetyldihydrolipoamide-E + Thiamin pyrophosphate | cytosol | 1.2.4.1 | Gthg00562 or Gthg03664 or Gthg03663 or Gthg02225 or Gthg02226 or Gthg00561 | -
R02569 | S-Acetyldihydrolipoamide-E + CoA-SH <=> Acetyl-CoA + Enzyme N6-(dihydrolipoyl)lysine | cytosol | 2.3.1.12 | Gthg01226 or Gthg02224 or Gthg00563 or Gthg03665 | -
R02570 | [Dihydrolipoyllysine-residue succinyltransferase] S-succinyldihydrolipoyllysine + CoA-SH <=> Succinyl coenzyme A + Enzyme N6-(dihydrolipoyl)lysine | cytosol | 2.3.1.61 | Gthg00522 | -
R03174 | S-(2-Methylbutanoyl)-dihydrolipoamide-E + CoA-SH <=> (S)-2-Methylbutanoyl-CoA + Enzyme N6-(dihydrolipoyl)lysine | cytosol | 2.3.1.168 | Gthg02576 | -
R07618 | Nadide + Enzyme N6-(dihydrolipoyl)lysine <=> Lipoamide-E + Reduced nicotinamide adenine dinucleotide + H+ | cytosol | 1.8.1.4 | Gthg02223 or Gthg00564 or Gthg02579 | -
R07604 | 2-Methyl-1-hydroxybutyl-ThPP + Lipoamide-E <=> S-(2-Methylbutanoyl)-dihydrolipoamide-E + Thiamin pyrophosphate | cytosol | 1.2.4.4 | Gthg02578 or Gthg02577 | -
R07603 | Thiamin pyrophosphate + (3S)-3-Methyl-2-oxopentanoate <=> 2-Methyl-1-hydroxybutyl-ThPP + CO2 | cytosol | 1.2.4.4 | Gthg02578 or Gthg02577 | -
R00688 | H2O + Nadide + (S)-alpha-Amino-beta-phenylpropionic acid <=> Phenylpyruvic acid + Ammonia + Reduced nicotinamide adenine dinucleotide + H+ | cytosol | 1.4.1.20 | Gthg02227 | -
R00694 | (S)-alpha-Amino-beta-phenylpropionic acid + Oxoglutaric acid <=> Phenylpyruvic acid + Glutamate | cytosol | 2.6.1.1, 2.6.1.5, 2.6.1.9, 2.6.1.57 | Gthg04174 or Gthg03232 or Gthg02360 or Gthg02387 or Gthg00536 or Gthg00466 | -
R01373 | Phenylpyruvic acid + CO2 + H2O <=> Prephenic acid | cytosol | 4.2.1.51, 4.2.1.91 | Gthg02838 | -
R01715 | (3R,4R)-3-[(1-Carboxyethenyl)oxy]-4-hydroxycyclohexa-1,5-diene-1-carboxylate <=> Prephenic acid | cytosol | 5.4.99.5 | Gthg03050 or Gthg02394 or Gthg02839 | -
R01728 | Nadide + Prephenic acid <=> p-Hydroxyphenylpyruvic acid + CO2 + Reduced nicotinamide adenine dinucleotide + H+ | cytosol | 1.3.1.12 | Gthg02386 | -
R00703 | Reduced nicotinamide adenine dinucleotide + Pyruvic acid + H+ <=> Nadide + (S)-Lactate | cytosol | 1.1.1.27 | Gthg04669 or Gthg04668 | -
R00710 | H2O + Nadide + Acetaldehyde <=> Reduced nicotinamide adenine dinucleotide + Ethanoic acid + H+ | cytosol | 1.2.1.3, 1.2.1.5 | Gthg02238 or Gthg00424 or Gthg03623 or Gthg02250 or Gthg03217 or Gthg04522 or Gthg02106 | -
R00235 | Ethanoic acid + CoA-SH + tRNA(Glu) => Diphosphoric acid + Adenosine 5’-monophosphate + Acetyl-CoA | cytosol | 6.2.1.1 | Gthg03018 or Gthg01248 or Gthg03045 or Gthg03034 | -
R00161 | tRNA(Glu) + FMN <=> Diphosphoric acid + FAD | cytosol | 2.7.7.2 | Gthg00792 or Gthg02118 | -
R00177 | tRNA(Glu) + Methionine + H2O <=> S-Adenosylmethionine + Diphosphoric acid + Orthophosphoric acid | cytosol | 2.5.1.6 | Gthg03097 | -
R00425 | GTP + 3 H2O <=> 2,5-Diamino-6-(5-phospho-D-ribosylamino)pyrimidin-4(3H)-one + Diphosphoric acid + Formic acid | cytosol | 3.5.4.25 | Gthg02500 | -
R00483 | tRNA(Glu) + Ammonia + 2-Aminosuccinic acid <=> 2-Aminosuccinamic acid + Diphosphoric acid + Adenosine 5’-monophosphate | cytosol | 6.3.1.1, 6.3.5.4 | Gthg00241 or Gthg03096 | -
R00485 | 2-Aminosuccinamic acid + H2O <=> Ammonia + 2-Aminosuccinic acid | cytosol | 3.5.1.1, 3.5.1.38, 3.5.5.4 | Gthg02436 | -
R00355 | Oxoglutaric acid + 2-Aminosuccinic acid <=> Glutamate + keto-Oxaloacetate | cytosol | 2.6.1.1 | Gthg02360 | -
R00114 | Reduced nicotinamide adenine dinucleotide phosphate + Oxoglutaric acid + H+ + L-Glutamine <=> NADP+ + 2 Glutamate | cytosol | 1.4.1.13 | Gthg04662 or Gthg01048 or Gthg01047 | -
R00259 | Acetyl-CoA + Glutamate <=> N-Acetyl-L-glutamate + CoA-SH | cytosol | 2.3.1.1 | Gthg00306 | -
R00238 | 2 Acetyl-CoA <=> Acetoacetyl coenzyme A + CoA-SH | cytosol | 2.3.1.9 | Gthg01252 or Gthg04086 | -
R00351 | 2-Hydroxy-1,2,3-propanetricarboxylic acid + CoA-SH <=> H2O + Acetyl-CoA + keto-Oxaloacetate | cytosol | 2.3.3.1, 2.3.3.3, 2.3.3.16 | Gthg02994 | -
R00472 | CoA-SH + Malic acid <=> Glyoxalate + Acetyl-CoA + H2O | cytosol | 2.3.3.9 | Gthg02051 | -
R00586 | L-2-Amino-3-hydroxypropionic acid + Acetyl-CoA <=> O3-Acetyl-L-serine + CoA-SH | cytosol | 2.3.1.30 | Gthg03833 | -
R00405 | tRNA(Glu) + CoA-SH + Butanedionic acid <=> ADP + Orthophosphoric acid + Succinyl coenzyme A | cytosol | 6.2.1.5 | Gthg00729 or Gthg00730 | -
R01777 | 2-Amino-4-hydroxybutyric acid + Succinyl coenzyme A <=> O4-Succinyl-L-homoserine + CoA-SH | cytosol | 2.3.1.46 | Gthg01474 | -
R00927 | 2-Methyl-3-acetoacetyl-CoA + CoA-SH <=> Acetyl-CoA + Propionyl coenzyme A | cytosol | 2.3.1.9, 2.3.1.16 | Gthg04086 or Gthg02236 or Gthg03319 or Gthg00896 or Gthg01252 | -
R00742 | HCO3- + tRNA(Glu) + Acetyl-CoA <=> ADP + Orthophosphoric acid + Malonyl-CoA | cytosol | 6.4.1.2 | Gthg02611 or Gthg03000 or Gthg03001 | -
R01061 | Nadide + Glyceraldehyde 3-phosphate + Orthophosphoric acid <=> D-Glycerate 1,3-diphosphate + Reduced nicotinamide adenine dinucleotide + H+ | cytosol | 1.2.1.12, 1.2.1.59 | Gthg02985 or Gthg03410 | -
R01063 | NADP+ + Glyceraldehyde 3-phosphate + Orthophosphoric acid <=> D-Glycerate 1,3-diphosphate + Reduced nicotinamide adenine dinucleotide phosphate + H+ | cytosol | 1.2.1.13, 1.2.1.59 | Gthg02985 | -
R01512 | D-Glycerate 1,3-diphosphate + ADP <=> tRNA(Glu) + 3-Phosphoglycerate | cytosol | 2.7.2.3 | Gthg03409 | -
R01514 | Glycerate + tRNA(Glu) <=> 3-Phosphoglycerate + ADP | cytosol | 2.7.1.31 | Gthg04005 or Gthg04186 | -
R01518 | 3-Phosphoglycerate <=> D-Glycerate 2-phosphate | cytosol | 5.4.2.11, 5.4.2.12 | Gthg03407 | -
R00658 | D-Glycerate 2-phosphate <=> H2O + Phosphoenolpyruvic acid | cytosol | 4.2.1.11 | Gthg03406 | -
R01826 | H2O + D-Erythrose 4-phosphate + Phosphoenolpyruvic acid <=> 3-Deoxy-D-arabino-hept-2-ulosonate 7-phosphate + Orthophosphoric acid | cytosol | 2.5.1.54 | Gthg03050 | -
R03083 | 3-Deoxy-D-arabino-hept-2-ulosonate 7-phosphate <=> 3-Dehydroquinic acid + Orthophosphoric acid | cytosol | 4.2.3.4 | Gthg02395 | -
R03084 | 3-Dehydroquinic acid <=> 3-Dehydroshikimate + H2O | cytosol | 4.2.1.10 | Gthg02624 | -
R02413 | 3,4,5-Trihydroxy-1-cyclohexenecarboxylic acid + NADP+ <=> 3-Dehydroshikimate + Reduced nicotinamide adenine dinucleotide phosphate + H+ | cytosol | 1.1.1.25, 1.1.1.282 | Gthg02756 | -
R00844 | D-Glycerol 1-phosphate + NADP+ <=> 3-Hydroxy-2-oxopropyl phosphate + Reduced nicotinamide adenine dinucleotide phosphate + H+ | cytosol | 1.1.1.94 | Gthg02411 | -
R01251 | NADP+ + 2-Pyrrolidinecarboxylic acid <=> (S)-1-Pyrroline-5-carboxylate + Reduced nicotinamide adenine dinucleotide phosphate + H+ | cytosol | 1.5.1.2 | Gthg02543 | -
R01392 | Glycerate + NADP+ <=> Hydroxypyruvic acid + Reduced nicotinamide adenine dinucleotide phosphate + H+ | cytosol | 1.1.1.79, 1.1.1.81 | Gthg03271 | -
R01388 | Nadide + Glycerate <=> Hydroxypyruvic acid + Reduced nicotinamide adenine dinucleotide + H+ | cytosol | 1.1.1.26, 1.1.1.29, 1.1.1.81 | Gthg03271 | -
R00732 | L-Arogenate + Nadide <=> CO2 + Reduced nicotinamide adenine dinucleotide + Tyrosine + H+ | cytosol | 1.3.1.43, 1.3.1.79 | Gthg02386 | -
R00754 | Reduced nicotinamide adenine dinucleotide + Acetaldehyde + H+ <=> Ethanol + Nadide | cytosol | 1.1.1.1, 1.1.1.71 | Gthg04110 or Gthg01729 or Gthg04017 or Gthg00262 or Gthg01016 or Gthg04441 or Gthg00484 or Gthg02251 or Gthg04107 | -
R00842 | Nadide + D-Glycerol 1-phosphate <=> 3-Hydroxy-2-oxopropyl phosphate + Reduced nicotinamide adenine dinucleotide + H+ | cytosol | 1.1.1.8, 1.1.1.94 | Gthg02411 | -
R01088 | Nadide + L-Leucine + H2O <=> 4-Methyl-2-oxopentanoate + Ammonia + Reduced nicotinamide adenine dinucleotide + H+ | cytosol | 1.4.1.9 | Gthg02581 | -
R01090 | 4-Methyl-2-oxopentanoate + Glutamate <=> Oxoglutaric acid + L-Leucine | cytosol | 2.6.1.6, 2.6.1.42, 2.6.1.67 | Gthg02905 | -
R00268 | Oxalosuccinic acid <=> CO2 + Oxoglutaric acid | cytosol | 1.1.1.42 | Gthg02993 | -
R00667 | (S)-2,5-Diaminovaleric acid + Oxoglutaric acid <=> L-Glutamate 5-semialdehyde + Glutamate | cytosol | 2.6.1.13 | Gthg00237 | -
R00578 | H2O + L-Glutamine + 2-Aminosuccinic acid + tRNA(Glu) <=> 2-Aminosuccinamic acid + Diphosphoric acid + Glutamate + Adenosine 5’-monophosphate | cytosol | 6.3.5.4 | Gthg03096 or Gthg00241 | -
R00885 | GTP + D-Mannose 1-phosphate <=> Diphosphoric acid + GDP-mannose | cytosol | 2.7.7.13 | Gthg01562 | -
R00948 | alpha-D-Glucose 1-phosphate + tRNA(Glu) <=> Diphosphoric acid + Adenosine diphosphoglucose | cytosol | 2.7.7.27 | Gthg03137 or Gthg03138 | -
R01071 | 5-Phosphoribosyl 1-pyrophosphate + tRNA(Glu) <=> Diphosphoric acid + N1-(5-Phospho-D-ribosyl)-ATP | cytosol | 2.4.2.17 | Gthg03430 | -
R01072 | 5-Phosphoribosyl 1-pyrophosphate + L-Glutamine + H2O <=> 5-Phospho-D-ribosylamine + Diphosphoric acid + Glutamate | cytosol | 2.4.2.14 | Gthg04354 | -
R01073 | N-(5-Phosphoribosyl)anthranilic acid + Diphosphoric acid <=> 5-Phosphoribosyl 1-pyrophosphate + Anthranilate | cytosol | 2.4.2.18 | Gthg02392 | -
R01049 | D-Ribose 5-phosphate + tRNA(Glu) <=> 5-Phosphoribosyl 1-pyrophosphate + Adenosine 5’-monophosphate | cytosol | 2.7.6.1 | Gthg03900 | -
R02142 | 5-Phosphoribosyl 1-pyrophosphate + Xanthine <=> Xanthylic acid + Diphosphoric acid | cytosol | 2.4.2.8, 2.4.2.22 | Gthg02030 or Gthg03880 | -
R01658 | Prenyl diphosphate + delta3-Methyl-3-butenyl diphosphate <=> Geranyl diphosphate + Diphosphoric acid | cytosol | 2.5.1.1 | Gthg02399 or Gthg02602 | -
R01954 | 2-Aminosuccinic acid + L-Citrulline + tRNA(Glu) <=> Diphosphoric acid + L-Argininosuccinic acid + Adenosine 5’-monophosphate | cytosol | 6.3.4.5 | Gthg03016 | -
R02003 | Geranyl diphosphate + delta3-Methyl-3-butenyl diphosphate <=> Diphosphoric acid + (2E,6E)-Farnesyl diphosphate | cytosol | 2.5.1.10 | Gthg02399 or Gthg02602 | -
R02061 | delta3-Methyl-3-butenyl diphosphate + (2E,6E)-Farnesyl diphosphate <=> (2E,6E,10E)-3,7,11,15-Tetramethylhexadeca-2,6,10,14-tetraen-1-yl diphosphate + Diphosphoric acid | cytosol | 2.5.1.29 | Gthg02399 or Gthg02602 | -
R02473 | Pantoate + 3-Aminopropionic acid + tRNA(Glu) <=> (R)-Pantothenate + Diphosphoric acid + Adenosine 5’-monophosphate | cytosol | 6.3.2.1 | Gthg02365 | -
R04030 | CoA-SH + tRNA(Glu) + 2-Succinylbenzoate <=> 2-Succinylbenzoyl-CoA + Diphosphoric acid + Adenosine 5’-monophosphate | cytosol | 6.2.1.26 | Gthg03125 or Gthg01063 | -
R04035 | N1-(5-Phospho-D-ribosyl)-ATP + H2O <=> Diphosphoric acid + Phosphoribosyl-AMP | cytosol | 3.6.1.31 | Gthg03424 | -
R05578 | Glutamate + tRNA(Glu) <=> L-Glutamyl-tRNA(Glu) + Diphosphoric acid + Adenosine 5’-monophosphate | cytosol | 6.1.1.17, 6.1.1.24 | Gthg03835 | -
R05617 | all-trans-Octaprenyl diphosphate + 1,4-Dihydroxy-2-naphthoate <=> 2-Demethylmenaquinone + Diphosphoric acid + CO2 | cytosol | 2.5.1.74 | Gthg03131 | -
R04993 | 2-Demethylmenaquinone + S-Adenosylmethionine <=> Menaquinone + S-Adenosylhomocysteine | cytosol | 2.1.1.163 | Gthg02400 | -
R00650 | S-Adenosylmethionine + L-2-Amino-4-mercaptobutyric acid <=> S-Adenosylhomocysteine + Methionine | cytosol | 2.1.1.10 | Gthg00521 | -
R03194 | Uroporphyrinogen III + 2 S-Adenosylmethionine <=> Precorrin 2 + 2 S-Adenosylhomocysteine | cytosol | 2.1.1.107 | Gthg01458 or Gthg04564 or Gthg03893 | -
R00946 | 5-Methyltetrahydrofolate + L-2-Amino-4-mercaptobutyric acid <=> Tetrahydrofolate + Methionine | cytosol | 2.1.1.13 | Gthg00269 or Gthg00270 | -
R04405 | Tetrahydropteroyltri-L-glutamate + L-2-Amino-4-mercaptobutyric acid <=> Tetrahydropteroyltri-L-glutamate + Methionine | cytosol | 2.1.1.14 | Gthg00000 | -
R06895 | 2 5’-Deoxyadenosine + Protoporphyrinogen IX + 2 CO2 + 2 Methionine <=> 2 S-Adenosylmethionine + Coproporphyrinogen III | cytosol | 1.3.99.22 | Gthg00173 or Gthg02734 | -
R03197 | Coproporphyrinogen III + 4 CO2 <=> Uroporphyrinogen III | cytosol | 4.1.1.37 | Gthg00196 | -
R03165 | Hydroxymethylbilane <=> Uroporphyrinogen III + H2O | cytosol | 4.2.1.75 | Gthg01416 or Gthg02886 | -
R01221 | Nadide + Tetrahydrofolate + Gly <=> 5,10-Methylene-THF + CO2 + Ammonia + Reduced nicotinamide adenine dinucleotide + H+ | cytosol | 1.4.4.2, 1.8.1.4, 2.1.2.10 | Gthg02223 or Gthg02579 or Gthg00564 or Gthg02643 or Gthg02642 or Gthg02641 | -
R00945 | L-2-Amino-3-hydroxypropionic acid + H2O <=> 5,10-Methylene-THF + Gly | cytosol | 2.1.2.1 | Gthg04120 | -
R01226 | 3-Methyl-2-oxobutyric acid + 5,10-Methylene-THF + H2O <=> Tetrahydrofolate + 2-Dehydropantoate | cytosol | 2.1.2.11 | Gthg02366 | -
R02472 | Pantoate + NADP+ <=> 2-Dehydropantoate + Reduced nicotinamide adenine dinucleotide phosphate + H+ | cytosol | 1.1.1.169 | Gthg00625 or Gthg02902 | -
R01528 | 6-Phospho-D-gluconate + NADP+ <=> D-Ribulose 5-phosphate + CO2 + Reduced nicotinamide adenine dinucleotide phosphate + H+ | cytosol | 1.1.1.44, 1.1.1.351 | Gthg00254 or Gthg02547 | -
R01056 | D-Ribose 5-phosphate <=> D-Ribulose 5-phosphate | cytosol | 5.3.1.6 | Gthg04118 | -
R01529 | D-Ribulose 5-phosphate <=> D-Xylulose 5-phosphate | cytosol | 5.1.3.1 | Gthg00701 | -
R01641 | Sedoheptulose 7-phosphate + Glyceraldehyde 3-phosphate <=> D-Ribose 5-phosphate + D-Xylulose 5-phosphate | cytosol | 2.2.1.1 | Gthg00906 | -
R01830 | Glyceraldehyde 3-phosphate + beta-D-Fructose 6-phosphate <=> D-Xylulose 5-phosphate + D-Erythrose 4-phosphate | cytosol | 2.2.1.1 | Gthg00906 | -
R01827 | Glyceraldehyde 3-phosphate + Sedoheptulose 7-phosphate <=> beta-D-Fructose 6-phosphate + D-Erythrose 4-phosphate | cytosol | 2.2.1.2 | Gthg04099 | -
R01819 | D-Mannose 6-phosphate <=> beta-D-Fructose 6-phosphate | cytosol | 5.3.1.8 | Gthg04171 or Gthg04006 | -
R02740 | alpha-D-Glucose 6-phosphate <=> beta-D-Fructose 6-phosphate | cytosol | 5.3.1.9 | Gthg00253 or Gthg03228 | -
R03321 | beta-D-Glucose 6-phosphate <=> beta-D-Fructose 6-phosphate | cytosol | 5.3.1.9 | Gthg00253 or Gthg03228 | -
R04779 | tRNA(Glu) + beta-D-Fructose 6-phosphate <=> beta-D-Fructose 1,6-bisphosphate + ADP | cytosol | 2.7.1.11 | Gthg02999 | -
R01070 | beta-D-Fructose 1,6-bisphosphate <=> Glyceraldehyde 3-phosphate + 3-Hydroxy-2-oxopropyl phosphate | cytosol | 4.1.2.13 | Gthg04098 | -
R01015 | 3-Hydroxy-2-oxopropyl phosphate <=> Glyceraldehyde 3-phosphate | cytosol | 5.3.1.1 | Gthg03408 | -
R02340 | (1S,2R)-1-C-(Indol-3-yl)glycerol 3-phosphate <=> Glyceraldehyde 3-phosphate + 2,3-Benzopyrrole | cytosol | 4.1.2.8, 4.2.1.20 | Gthg02389 or Gthg02388 | -
R02722 | (1S,2R)-1-C-(Indol-3-yl)glycerol 3-phosphate + L-2-Amino-3-hydroxypropionic acid <=> Glyceraldehyde 3-phosphate + Tryptophan + H2O | cytosol | 4.2.1.20 | Gthg02389 or Gthg02388 | -
R05636 | Glyceraldehyde 3-phosphate + Pyruvic acid <=> 1-Deoxy-D-xylulose 5-phosphate + CO2 | cytosol | 2.2.1.7 | Gthg02601 | -
R05688 | 1-Deoxy-D-xylulose 5-phosphate + H+ <=> NADP+ + 2-C-Methyl-D-erythritol 4-phosphate | cytosol | 1.1.1.267 | Gthg00779 | -
R05633 | CTP + 2-C-Methyl-D-erythritol 4-phosphate <=> 4-(Cytidine 5’-diphospho)-2-C-methyl-D-erythritol + Diphosphoric acid | cytosol | 2.7.7.60 | Gthg03837 | -
R06447 | (2E,6E)-Farnesyl diphosphate + 8 delta3-Methyl-3-butenyl diphosphate <=> 8 Diphosphoric acid + di-trans,poly-cis-Undecaprenyl diphosphate | cytosol | 2.5.1.31 | Gthg00777 | -
R07411 | H2O + Protoheme IX + (2E,6E)-Farnesyl diphosphate <=> Heme O + Diphosphoric acid | cytosol | 2.5.1.- | Gthg04388 or Gthg00595 | -
R01799 | Phosphatidic acid [cytosol] + CTP [cytosol] <=> CDP-1,2-diacylglycerol [extraorganism] + Diphosphoric acid [cytosol] | several | 2.7.7.41 | Gthg00000 | -
R01800 | L-2-Amino-3-hydroxypropionic acid [cytosol] + CDP-1,2-diacylglycerol [extraorganism] <=> Cytidine-5’-monophosphate [cytosol] + L-1-Phosphatidylserine [cytosol] | several | 2.7.8.8 | Gthg03481 or Gthg02761 | -
R05637 | 2-Phospho-4-(cytidine 5’-diphospho)-2-C-methyl-D-erythritol <=> 2-C-Methyl-D-erythritol 2,4-cyclodiphosphate + Cytidine-5’-monophosphate | cytosol | 4.6.1.12 | Gthg03836 | -
R08689 | 2-C-Methyl-D-erythritol 2,4-cyclodiphosphate + 2 Reduced ferredoxin <=> 2 Oxidized ferredoxin + (E)-4-Hydroxy-3-methylbut-2-en-1-yl diphosphate + H2O | cytosol | 1.17.7.1 | Gthg02689 | -
R05884 | H+ + Reduced nicotinamide adenine dinucleotide phosphate + (E)-4-Hydroxy-3-methylbut-2-en-1-yl diphosphate <=> delta3-Methyl-3-butenyl diphosphate + NADP+ + H2O | cytosol | 1.17.1.2 | Gthg02701 | -
R08209 | (E)-4-Hydroxy-3-methylbut-2-en-1-yl diphosphate + Reduced nicotinamide adenine dinucleotide + H+ <=> Nadide + delta3-Methyl-3-butenyl diphosphate + H2O | cytosol | 1.17.1.2 | Gthg02701 | -
R09247 | 4 delta3-Methyl-3-butenyl diphosphate + (2E,6E)-Farnesyl diphosphate => all-trans-Heptaprenyl diphosphate + 4 Diphosphoric acid | cytosol | 2.5.1.30 | Gthg02401 or Gthg02399 | -
R01130 | H2O + Inosine monophosphate + Nadide <=> Xanthylic acid + Reduced nicotinamide adenine dinucleotide + H+ | cytosol | 1.1.1.205 | Gthg03946 | -
R02719 | Xanthylic acid + H2O <=> Xanthosine + Orthophosphoric acid | cytosol | 3.1.3.5 | Gthg03294 or Gthg01523 | -
R02297 | Xanthosine + Orthophosphoric acid <=> Ribose 1-phosphate + Xanthine | cytosol | 2.4.2.1, 2.4.2.- | Gthg01992 or Gthg03427 or Gthg02524 | -
R01398 | Bicarbonate + (S)-2,5-Diaminovaleric acid <=> L-Citrulline + Orthophosphoric acid | cytosol | 2.1.3.3 | Gthg00311 | -
R01466 | O-Phospho-L-homoserine + H2O <=> 2-Amino-3-hydroxybutyric acid + Orthophosphoric acid | cytosol | 4.2.3.1 | Gthg03701 or Gthg03269 | -
R00996 | 2-Amino-3-hydroxybutyric acid <=> 2-Oxobutyric acid + Ammonia | cytosol | 4.3.1.19 | Gthg03162 or Gthg01964 or Gthg01509 or Gthg01963 | -
R08648 | Pyruvic acid + 2-Oxobutyric acid <=> CO2 + (S)-2-Aceto-2-hydroxybutanoate | cytosol | 2.2.1.6 | Gthg04521 or Gthg02903 or Gthg02904 | -
R05069 | (S)-2-Aceto-2-hydroxybutanoate <=> (R)-3-Hydroxy-3-methyl-2-oxopentanoate | cytosol | 1.1.1.86, 5.4.99.3 | Gthg02902 | -
R05068 | (R)-3-Hydroxy-3-methyl-2-oxopentanoate + Reduced nicotinamide adenine dinucleotide phosphate + H+ <=> NADP+ + (R)-2,3-Dihydroxy-3-methylpentanoate | cytosol | 1.1.1.86 | Gthg02902 | -
R05070 | (R)-2,3-Dihydroxy-3-methylpentanoate <=> (3S)-3-Methyl-2-oxopentanoate + H2O | cytosol | 4.2.1.9 | Gthg02263 | -
R02196 | Nadide + 2-Amino-3-methylvaleric acid + H2O <=> (3S)-3-Methyl-2-oxopentanoate + Ammonia + Reduced nicotinamide adenine dinucleotide + H+ | cytosol | 1.4.1.9 | Gthg02581 | -
R02199 | (3S)-3-Methyl-2-oxopentanoate + Glutamate <=> Oxoglutaric acid + 2-Amino-3-methylvaleric acid | cytosol | 2.6.1.42 | Gthg02905 | -
R00734 | p-Hydroxyphenylpyruvic acid + Glutamate <=> Oxoglutaric acid + Tyrosine | cytosol | 2.6.1.1, 2.6.1.5, 2.6.1.9, 2.6.1.57 | Gthg04174 or Gthg02360 or Gthg02387 or Gthg00536 or Gthg03232 or Gthg00466 | -
R01214 | 3-Methyl-2-oxobutyric acid + Glutamate <=> Oxoglutaric acid + 2-Amino-3-methylbutyric acid | cytosol | 2.6.1.6, 2.6.1.42 | Gthg02905 | -
R01434 | 3-Methyl-2-oxobutyric acid + Ammonia + Reduced nicotinamide adenine dinucleotide + H+ <=> Nadide + H2O + 2-Amino-3-methylbutyric acid | cytosol | 1.4.1.9, 1.4.1.23 | Gthg02581 | -
R01163 | L-Histidinal + Nadide + H2O <=> (S)-alpha-Amino-1H-imidazole-4-propionic acid + Reduced nicotinamide adenine dinucleotide + H+ | cytosol | 1.1.1.23 | Gthg03429 | -
R01248 | 2-Pyrrolidinecarboxylic acid + Nadide <=> (S)-1-Pyrroline-5-carboxylate + Reduced nicotinamide adenine dinucleotide + H+ | cytosol | 1.5.1.2 | Gthg02543 | -
R01505 | Nadide + (2S,3S)-2,3-Dihydro-2,3-dihydroxybenzoate <=> 2,3-Dihydroxybenzoic acid + Reduced nicotinamide adenine dinucleotide + H+ | cytosol | 1.3.1.28 | Gthg03727 | -
R01773 | Reduced nicotinamide adenine dinucleotide + Aspartate beta-semialdehyde + H+ <=> Nadide + 2-Amino-4-hydroxybutyric acid | cytosol | 1.1.1.3 | Gthg03270 | -
R01771 | 2-Amino-4-hydroxybutyric acid + tRNA(Glu) <=> O-Phospho-L-homoserine + ADP | cytosol | 2.7.1.39 | Gthg03268 | -
R01775 | Reduced nicotinamide adenine dinucleotide phosphate + Aspartate beta-semialdehyde + H+ <=> 2-Amino-4-hydroxybutyric acid + NADP+ | cytosol | 1.1.1.3 | Gthg03270 | -
R02964 | Reduced nicotinamide adenine dinucleotide + H+ + Menaquinone <=> Reduced menaquinone + Nadide | cytosol | 1.6.5.2 | Gthg00071 or Gthg01893 or Gthg01822 | -
R03012 | L-Histidinol + Nadide <=> L-Histidinal + Reduced nicotinamide adenine dinucleotide + H+ | cytosol | 1.1.1.23 | Gthg03429 | -
R04198 | delta1-Piperidine-2,6-dicarboxylate + Nadide <=> (2S,4S)-4-Hydroxy-2,3,4,5-tetrahydrodipicolinate + Reduced nicotinamide adenine dinucleotide + H+ | cytosol | 1.17.1.8 | Gthg02372 | -
R04203 | Nadide + (2S,3S)-3-Hydroxy-2-methylbutanoyl-CoA <=> 2-Methyl-3-acetoacetyl-CoA + Reduced nicotinamide adenine dinucleotide + H+ | cytosol | 1.1.1.35, 1.1.1.178 | Gthg03320 | -
R04426 | 2-D-threo-Hydroxy-3-carboxy-isocaproate + Nadide <=> 2-Oxo-4-methyl-3-carboxypentanoate + Reduced nicotinamide adenine dinucleotide + H+ | cytosol | 1.1.1.85 | Gthg02900 | -
R08210 | Nadide + H2O + Prenyl diphosphate <=> (E)-4-Hydroxy-3-methylbut-2-en-1-yl diphosphate + Reduced nicotinamide adenine dinucleotide + H+ | cytosol | 1.17.1.2 | Gthg02701 | -
R07219 | (E)-4-Hydroxy-3-methylbut-2-en-1-yl diphosphate + Reduced nicotinamide adenine dinucleotide phosphate + H+ <=> H2O + NADP+ + Prenyl diphosphate | cytosol | 1.17.1.2 | Gthg02701 | -
R08549 | CoA-SH + Nadide + Oxoglutaric acid <=> CO2 + Reduced nicotinamide adenine dinucleotide + H+ + Succinyl coenzyme A | cytosol | 1.2.4.2, 1.8.1.4, 2.3.1.61 | Gthg00521 or Gthg00522 or Gthg02223 or Gthg00564 or Gthg02579 | -
R10343 | Succinyl coenzyme A + Ethanoic acid <=> Acetyl-CoA + Butanedionic acid | cytosol | 2.8.3.18 | Gthg00000 | -
R01213 | 3-Methyl-2-oxobutyric acid + Acetyl-CoA + H2O <=> (2S)-2-Hydroxy-2-isopropylsuccinic acid + CoA-SH | cytosol | 2.3.3.13 | Gthg02901 | -
R04364 | H2O + Acetyl-CoA + delta1-Piperidine-2,6-dicarboxylate <=> CoA-SH + L-2-Acetamido-6-oxoheptanedioate | cytosol | 2.3.1.89, 2.3.1.- | Gthg00548 | -
R00851 | D-Glycerol 1-phosphate + Acetyl-CoA <=> Acyl coenzyme A + CoA-SH | cytosol | 2.3.1.15 | Gthg00000 | -
R02241 | Acyl coenzyme A + Acetyl-CoA <=> Phosphatidic acid + CoA-SH | cytosol | 2.3.1.51 | Gthg00000 | -
R04467 | Glutamate + L-2-Acetamido-6-oxoheptanedioate <=> Oxoglutaric acid + N2-Acetyl-LL-2,6-diaminopimelate | cytosol | 2.6.1.- | Gthg00000 | -
R02283 | 2-Acetamido-5-oxopentanoate + Glutamate <=> Oxoglutaric acid + N2-Acetyl-L-ornithine | cytosol | 2.6.1.11 | Gthg00308 | -
R03243 | Imidazole-acetol phosphate + Glutamate <=> Oxoglutaric acid + L-Histidinol phosphate | cytosol | 2.6.1.9 | Gthg02387 | -
R08165 | Oxoglutaric acid + Isochorismic acid <=> CO2 + 5-Enolpyruvoyl-6-hydroxy-2-succinylcyclohex-3-ene-1-carboxylate | cytosol | 2.2.1.9 | Gthg03129 | -
R08166 | 5-Enolpyruvoyl-6-hydroxy-2-succinylcyclohex-3-ene-1-carboxylate <=> Pyruvic acid + (1R,6R)-6-Hydroxy-2-succinylcyclohexa-2,4-diene-1-carboxylate | cytosol | 4.2.99.20 | Gthg00000 | -
R04031 | (1R,6R)-6-Hydroxy-2-succinylcyclohexa-2,4-diene-1-carboxylate <=> 2-Succinylbenzoate + H2O | cytosol | 4.2.1.113 | Gthg00436 | -
R00220 | L-2-Amino-3-hydroxypropionic acid <=> Ammonia + Pyruvic acid | cytosol | 4.3.1.17, 4.3.1.19 | Gthg03162 or Gthg01964 or Gthg03170 or Gthg03169 or Gthg01509 or Gthg01963 | -
R00226 | 2 Pyruvic acid <=> (2S)-2-Hydroxy-2-methyl-3-oxobutanoate + CO2 | cytosol | 2.2.1.6 | Gthg02904 or Gthg04521 or Gthg02903 | -
R05071 | (2S)-2-Hydroxy-2-methyl-3-oxobutanoate <=> 3-Hydroxy-3-methyl-2-oxobutanoic acid | cytosol | 1.1.1.86, 5.4.99.3 | Gthg02902 | -
R04440 | 3-Hydroxy-3-methyl-2-oxobutanoic acid + Reduced nicotinamide adenine dinucleotide phosphate + H+ <=> NADP+ + (2R)-2,3-Dihydroxy-3-methylbutanoate | cytosol | 1.1.1.86 | Gthg02902 | -
R04441 | (2R)-2,3-Dihydroxy-3-methylbutanoate <=> 3-Methyl-2-oxobutyric acid + H2O | cytosol | 4.2.1.9 | Gthg02263 | -
R00226 | 2 Pyruvic acid [extraorganism] <=> (2S)-2-Hydroxy-2-methyl-3-oxobutanoate [cytosol] + CO2 [extraorganism] | several | 2.2.1.6 | Gthg02903 or Gthg02904 | -
R00985 | Ammonia + (3R,4R)-3-[(1-Carboxyethenyl)oxy]-4-hydroxycyclohexa-1,5-diene-1-carboxylate <=> Anthranilate + Pyruvic acid + H2O | cytosol | 4.1.3.27 | Gthg03874 or Gthg02393 | -
R00986 | (3R,4R)-3-[(1-Carboxyethenyl)oxy]-4-hydroxycyclohexa-1,5-diene-1-carboxylate + L-Glutamine <=> Anthranilate + Glutamate + Pyruvic acid | cytosol | 4.1.3.27 | Gthg03874 or Gthg02393 | -
R01286 | H2O + L-Cystathionine <=> L-2-Amino-4-mercaptobutyric acid + Ammonia + Pyruvic acid | cytosol | 4.4.1.8 | Gthg00381 or Gthg02771 | -
R03037 | H2O + Isochorismic acid <=> (2S,3S)-2,3-Dihydro-2,3-dihydroxybenzoate + Pyruvic acid | cytosol | 3.3.2.1 | Gthg03724 | -
R10147 | Aspartate beta-semialdehyde + Pyruvic acid <=> (2S,4S)-4-Hydroxy-2,3,4,5-tetrahydrodipicolinate + H2O | cytosol | 4.3.3.7 | Gthg03351 or Gthg00803 | -
R04199 | (2S,4S)-4-Hydroxy-2,3,4,5-tetrahydrodipicolinate + Reduced nicotinamide adenine dinucleotide phosphate + H+ <=> NADP+ + delta1-Piperidine-2,6-dicarboxylate | cytosol | 1.17.1.8 | Gthg02372 | -
R04463 | N-Formyl-GAR + H2O + tRNA(Glu) + L-Glutamine <=> 2-(Formamido)-N1-(5-phospho-D-ribosyl)acetamidine + ADP + Orthophosphoric acid + Glutamate | cytosol | 6.3.5.3 | Gthg04353 or Gthg04351 or Gthg04352 | -
R04558 | Phosphoribulosyl-formimino-AICAR-phosphate + L-Glutamine <=> 1-(5’-Phosphoribosyl)-5-amino-4-imidazolecarboxamide + D-erythro-1-(Imidazol-4-yl)glycerol 3-phosphate + Glutamate | cytosol | 2.4.2.-, 4.1.3.- | Gthg03425 or Gthg03427 | 11264293
R03457 | D-erythro-1-(Imidazol-4-yl)glycerol 3-phosphate <=> Imidazole-acetol phosphate + H2O | cytosol | 4.2.1.19 | Gthg03428 | -
R04559 | 1-(5’-Phosphoribosyl)-5-amino-4-(N-succinocarboxamide)-imidazole <=> Fumarate + 1-(5’-Phosphoribosyl)-5-amino-4-imidazolecarboxamide | cytosol | 4.3.2.2 | Gthg04349 | -
R01086 | L-Argininosuccinic acid <=> Fumarate + L-Arginine | cytosol | 4.3.2.1 | Gthg03015 | -
R00551 | L-Arginine + H2O <=> Carbamide + (S)-2,5-Diaminovaleric acid | cytosol | 3.5.3.1 | Gthg03751 | -
R00669 | H2O + N2-Acetyl-L-ornithine <=> Ethanoic acid + (S)-2,5-Diaminovaleric acid | cytosol | 3.5.1.14, 3.5.1.16 | Gthg03683 or Gthg04424 | -
R00897 | O3-Acetyl-L-serine + Hydrogen sulfide <=> Ethanoic acid + L-Cysteine | cytosol | 2.5.1.47, 2.5.1.65 | Gthg03634 or Gthg02772 or Gthg04416 or Gthg03876 or Gthg02061 | -
R02733 | H2O + N2-Acetyl-LL-2,6-diaminopimelate <=> LL-2,6-Diaminoheptanedioate + Ethanoic acid | cytosol | 3.5.1.47 | Gthg00549 | -
R02735 | LL-2,6-Diaminoheptanedioate <=> meso-Diaminoheptanedioate | cytosol | 5.1.1.7 | Gthg03259 | -
R00451 | meso-Diaminoheptanedioate <=> CO2 + 2,6-Diaminohexanoic acid | cytosol | 4.1.1.20 | Gthg02507 or Gthg02508 | -
R03260 | O4-Succinyl-L-homoserine + L-Cysteine <=> L-Cystathionine + Butanedionic acid | cytosol | 2.5.1.48 | Gthg00380 | -
R00479 | 1-Hydroxypropane-1,2,3-tricarboxylic acid <=> Glyoxalate + Butanedionic acid | cytosol | 4.1.3.1 | Gthg00215 | -
R00475 | Oxygen + Glycolate <=> Glyoxalate + Oxydol | cytosol | 1.1.3.15 | Gthg04709 or Gthg04708 or Gthg02052 or Gthg03662 or Gthg02054 or Gthg01208 or Gthg02053 or Gthg04546 or Gthg04547 or Gthg01209 | -
R00009 | 2 Oxydol <=> Oxygen + 2 H2O | cytosol | 1.11.1.6, 1.11.1.21 | Gthg03360 or Gthg02445 or Gthg03359 | -
R03222 | Protoporphyrinogen IX + 3 Oxygen <=> Protoporphyrin IX + 3 Oxydol | cytosol | 1.3.3.4 | Gthg00198 | -
R00310 | Protoporphyrin IX + Fe(II) <=> Protoheme IX + 2 H+ | cytosol | 4.99.1.1 | Gthg00197 | -
R04560 | 10-Formyltetrahydrofolate + 1-(5’-Phosphoribosyl)-5-amino-4-imidazolecarboxamide <=> Tetrahydrofolate + 5’-Phosphoribosyl-5-formamido-4-imidazolecarboxamide | cytosol | 2.1.2.3 | Gthg04357 | -
R04325 | 10-Formyltetrahydrofolate + N1-(5-Phospho-D-ribosyl)glycinamide <=> Tetrahydrofolate + N-Formyl-GAR | cytosol | 2.1.2.2 | Gthg04356 | -
R01127 | H2O + Inosine monophosphate <=> 5’-Phosphoribosyl-5-formamido-4-imidazolecarboxamide | cytosol | 2.1.2.3, 3.5.4.10 | Gthg04357 | -
R04208 | tRNA(Glu) + 2-(Formamido)-N1-(5-phospho-D-ribosyl)acetamidine <=> 1-(5-Phospho-D-ribosyl)-5-aminoimidazole + ADP + Orthophosphoric acid | cytosol | 6.3.3.1 | Gthg04355 | -
R04209 | 1-(5-Phospho-D-ribosyl)-5-amino-4-imidazolecarboxylate <=> 1-(5-Phospho-D-ribosyl)-5-aminoimidazole + CO2 | cytosol | 4.1.1.21 | Gthg04347 | -
R07404 | 1-(5-Phospho-D-ribosyl)-5-aminoimidazole + tRNA(Glu) + HCO3- <=> 5-Carboxyamino-1-(5-phospho-D-ribosyl)imidazole + ADP + Orthophosphoric acid | cytosol | 6.3.4.18 | Gthg04348 | -
R07405 | 5-Carboxyamino-1-(5-phospho-D-ribosyl)imidazole <=> 1-(5-Phospho-D-ribosyl)-5-amino-4-imidazolecarboxylate | cytosol | 5.4.99.18 | Gthg00000 | -
R04591 | 1-(5-Phospho-D-ribosyl)-5-amino-4-imidazolecarboxylate + tRNA(Glu) + 2-Aminosuccinic acid <=> 1-(5’-Phosphoribosyl)-5-amino-4-(N-succinocarboxamide)-imidazole + ADP + Orthophosphoric acid | cytosol | 6.3.2.6 | Gthg04350 | -
R01714 | O5-(1-Carboxyvinyl)-3-phosphoshikimate <=> (3R,4R)-3-[(1-Carboxyethenyl)oxy]-4-hydroxycyclohexa-1,5-diene-1-carboxylate + Orthophosphoric acid | cytosol | 4.2.3.5 | Gthg02396 | -
R01717 | (3R,4R)-3-[(1-Carboxyethenyl)oxy]-4-hydroxycyclohexa-1,5-diene-1-carboxylate <=> Isochorismic acid | cytosol | 5.4.4.2 | Gthg03726 or Gthg03130 | -
R02111 | Orthophosphoric acid + 1,4-alpha-D-Glucan <=> alpha-D-Glucose 1-phosphate + (1,4-alpha-D-Glucosyl)n+1 | cytosol | 2.4.1.1 | Gthg03135 | -
R02110 | (1,4-alpha-D-Glucosyl)n+1 <=> 1,4-alpha-D-Glucan | cytosol | 2.4.1.18 | Gthg03139 | -
R02421 | Adenosine diphosphoglucose <=> ADP + (1,4-alpha-D-Glucosyl)n+1 | cytosol | 2.4.1.21 | Gthg03136 | -
R00959 | alpha-D-Glucose 6-phosphate <=> alpha-D-Glucose 1-phosphate | cytosol | 5.4.2.2, 5.4.2.5 | Gthg00084 or Gthg01565 | -
R02291 | L-4-Aspartyl phosphate + Reduced nicotinamide adenine dinucleotide phosphate + H+ <=> NADP+ + Aspartate beta-semialdehyde + Orthophosphoric acid | cytosol | 1.2.1.11 | Gthg00801 | -
R03013 | L-Histidinol phosphate + H2O <=> L-Histidinol + Orthophosphoric acid | cytosol | 3.1.3.15 | Gthg03039 or Gthg02458 | -
R03313 | L-Glutamate 5-phosphate + Reduced nicotinamide adenine dinucleotide phosphate + H+ <=> L-Glutamate 5-semialdehyde + Orthophosphoric acid + NADP+ | cytosol | 1.2.1.41 | Gthg02267 | -
R03314 | L-Glutamate 5-semialdehyde <=> (S)-1-Pyrroline-5-carboxylate + H2O | cytosol | - | - | -
R03443 | N-Acetyl-L-glutamyl 5-phosphate + Reduced nicotinamide adenine dinucleotide phosphate + H+ <=> 2-Acetamido-5-oxopentanoate + NADP+ + Orthophosphoric acid | cytosol | 1.2.1.38 | Gthg00305 | -
R03460 | Shikimate 5-phosphate + Phosphoenolpyruvic acid <=> Orthophosphoric acid + O5-(1-Carboxyvinyl)-3-phosphoshikimate | cytosol | 2.5.1.19 | Gthg02385 | -
R04144 | tRNA(Glu) + 5-Phospho-D-ribosylamine + Gly <=> N1-(5-Phospho-D-ribosyl)glycinamide + ADP + Orthophosphoric acid | cytosol | 6.3.4.13 | Gthg04358 | -
R04457 | 6-(1-D-Ribitylamino)-5-aminouracil + 1-Deoxy-L-glycero-tetrulose 4-phosphate <=> 6,7-Dimethyl-8-(D-ribityl)lumazine + Orthophosphoric acid + 2 H2O | cytosol | 2.5.1.78 | Gthg00000 | -
R00066 | 2 6,7-Dimethyl-8-(D-ribityl)lumazine <=> 7,8-Dimethyl-10-ribitylisoalloxazine + 6-(1-D-Ribitylamino)-5-aminouracil | cytosol | 2.5.1.9 | Gthg02501 or Gthg02499 | -
R00549 | 7,8-Dimethyl-10-ribitylisoalloxazine + tRNA(Glu) <=> ADP + FMN | cytosol | 2.7.1.26 | Gthg00792 or Gthg02118 | -
R07280 | H2O + 5-Amino-6-(5-phospho-D-ribitylamino)uracil <=> 6-(1-D-Ribitylamino)-5-aminouracil + Orthophosphoric acid | cytosol | 3.1.3.- | Gthg02177 or Gthg03440 | -
R04780 | H2O + beta-D-Fructose 1,6-bisphosphate <=> beta-D-Fructose 6-phosphate + Orthophosphoric acid | cytosol | 3.1.3.11 | Gthg04101 | -
R03968 | (2S)-2-Hydroxy-2-isopropylsuccinic acid <=> 2-Isopropylmaleate + H2O | cytosol | 4.2.1.33 | Gthg02899 or Gthg02898 | -
R04001 | 2-Isopropylmaleate + H2O <=> 2-D-threo-Hydroxy-3-carboxy-isocaproate | cytosol | 4.2.1.33 | Gthg02898 or Gthg02899 | -
R01652 | 2-Oxo-4-methyl-3-carboxypentanoate + CO2 <=> 4-Methyl-2-oxopentanoate | cytosol | 1.1.1.85 | - | -
R04204 | (2S,3S)-3-Hydroxy-2-methylbutanoyl-CoA <=> 2-Methyl-3-acetoacetyl-CoA + H2O | cytosol | 4.2.1.17 | Gthg02239 or Gthg02240 or Gthg03320 or Gthg01064 | -
R05634 | tRNA(Glu) + 4-(Cytidine 5’-diphospho)-2-C-methyl-D-erythritol <=> 2-Phospho-4-(cytidine 5’-diphospho)-2-C-methyl-D-erythritol + ADP | cytosol | 2.7.1.148 | Gthg03905 | -
R00674 | 2,3-Benzopyrrole + L-2-Amino-3-hydroxypropionic acid <=> Tryptophan + H2O | cytosol | 4.2.1.20, 4.2.1.122 | Gthg02389 or Gthg02388 | -
R00848 | FAD + D-Glycerol 1-phosphate <=> 3-Hydroxy-2-oxopropyl phosphate + FADH2 | cytosol | 1.1.5.3 | Gthg02338 | -
R07281 | D-Ribulose 5-phosphate <=> 1-Deoxy-L-glycero-tetrulose 4-phosphate + Formic acid | cytosol | 4.1.99.12 | Gthg02500 | -
R01899 | NADP+ + 1-Hydroxypropane-1,2,3-tricarboxylic acid <=> Oxalosuccinic acid + Reduced nicotinamide adenine dinucleotide phosphate + H+ | cytosol | 1.1.1.42 | Gthg02993 | -
R02736 | NADP+ + beta-D-Glucose 6-phosphate <=> Reduced nicotinamide adenine dinucleotide phosphate + 6-Phospho-D-glucono-1,5-lactone + H+ | cytosol | 1.1.1.49, 1.1.1.363 | Gthg00255 or Gthg02546 | -
R03458 | Reduced nicotinamide adenine dinucleotide phosphate + 5-Amino-6-(5’-phosphoribosylamino)uracil + H+ <=> NADP+ + 5-Amino-6-(5-phospho-D-ribitylamino)uracil | cytosol | 1.1.1.193 | Gthg02502 | -
R04109 | Reduced nicotinamide adenine dinucleotide phosphate + H+ + L-Glutamyl-tRNA(Glu) <=> (S)-4-Amino-5-oxopentanoate + NADP+ | cytosol | 1.2.1.70 | Gthg02889 | -
R02272 | (S)-4-Amino-5-oxopentanoate <=> 5-Amino-4-oxovaleric acid | cytosol | 5.4.3.8 | Gthg02884 or Gthg04663 | -
R00036 | 2 5-Amino-4-oxovaleric acid <=> Porphobilinogen + 2 H2O | cytosol | 4.2.1.24 | Gthg02885 | -
R00084 | H2O + 4 Porphobilinogen <=> Hydroxymethylbilane + 4 Ammonia | cytosol | 2.5.1.61 | Gthg02887 | -
R00127 | tRNA(Glu) + Adenosine 5’-monophosphate <=> 2 ADP | cytosol | 2.7.4.3 | Gthg03789 | -
R04037 | H2O + Phosphoribosyl-AMP <=> N-(5’-Phosphoribosylformimino)-5-amino-1-(5’’-phosphoribosyl)-4-imidazolecarboxamide | cytosol | 3.5.4.19 | Gthg03424 | -
R04640 | N-(5’-Phosphoribosylformimino)-5-amino-1-(5’’-phosphoribosyl)-4-imidazolecarboxamide <=> Phosphoribulosyl-formimino-AICAR-phosphate | cytosol | 5.3.1.16 | Gthg03426 | -
R07263 | 2-Succinylbenzoyl-CoA <=> 1,4-Dihydroxy-2-naphthoyl-CoA + H2O | cytosol | 4.1.3.36 | Gthg03127 or Gthg01247 | -
R00124 | ADP <=> tRNA(Glu) | cytosol | 2.7.4.6 | Gthg03789 or Gthg02398 | -
R00480 | tRNA(Glu) + 2-Aminosuccinic acid <=> L-4-Aspartyl phosphate + ADP | cytosol | 2.7.2.4 | Gthg03619 or Gthg02920 or Gthg00802 | -
R01600 | beta-D-Glucose + tRNA(Glu) => beta-D-Glucose 6-phosphate + ADP | cytosol | 2.7.1.1, 2.7.1.2 | Gthg02637 or Gthg02667 | -
R02739 | beta-D-Glucose 6-phosphate <=> alpha-D-Glucose 6-phosphate | cytosol | 5.1.3.15, 5.3.1.9 | Gthg00253 or Gthg03228 | 14275652
R01737 | tRNA(Glu) + D-Gluconic acid <=> 6-Phospho-D-gluconate + ADP | cytosol | 2.7.1.12 | Gthg01291 | -
R01786 | tRNA(Glu) + alpha-D-Glucose => alpha-D-Glucose 6-phosphate + ADP | cytosol | 2.7.1.1, 2.7.1.2 | Gthg02667 or Gthg02637 | -
R02412 | 3,4,5-Trihydroxy-1-cyclohexenecarboxylic acid + tRNA(Glu) <=> Shikimate 5-phosphate + ADP | cytosol | 2.7.1.71 | Gthg02272 | -
R02649 | N-Acetyl-L-glutamate + tRNA(Glu) <=> N-Acetyl-L-glutamyl 5-phosphate + ADP | cytosol | 2.7.2.8 | Gthg00307 | -
R00361 | Malic acid + quinone <=> keto-Oxaloacetate + hydroquinone | cytosol | 1.1.5.4 | Gthg00000 | -
R01731 | Prephenic acid + 2-Aminosuccinic acid <=> keto-Oxaloacetate + L-Arogenate | cytosol | 2.6.1.57, 2.6.1.78 | Gthg03232 or Gthg00536 | -
R00489 | 2-Aminosuccinic acid <=> CO2 + 3-Aminopropionic acid | cytosol | 4.1.1.11, 4.1.1.15 | Gthg01700 or Gthg02364 or Gthg01701 | -
R03459 | 2,5-Diamino-6-(5-phospho-D-ribosylamino)pyrimidin-4(3H)-one + H2O <=> Ammonia + 5-Amino-6-(5’-phosphoribosylamino)uracil | cytosol | 3.5.4.26 | Gthg02502 | -
R03172 | (S)-2-Methylbutanoyl-CoA <=> (E)-2-Methylcrotonoyl-CoA | cytosol | 1.3.8.1, 1.3.8.7, 1.3.99.12 | Gthg04759 or Gthg02147 | -
R01602 | alpha-D-Glucose <=> beta-D-Glucose | cytosol | 5.1.3.3 | Gthg01369 | -
R01818 | D-Mannose 6-phosphate <=> D-Mannose 1-phosphate | cytosol | 5.4.2.8 | Gthg00084 or Gthg01565 | -
R01900 | 1-Hydroxypropane-1,2,3-tricarboxylic acid <=> H2O + cis-Aconitate | cytosol | 4.2.1.3 | Gthg00926 | -
R01325 | H2O + cis-Aconitate <=> 2-Hydroxy-1,2,3-propanetricarboxylic acid | cytosol | 4.2.1.3 | Gthg00926 | -
R03509 | N-(5-Phosphoribosyl)anthranilic acid <=> 1-(2-Carboxyphenylamino)-1-deoxy-D-ribulose 5-phosphate | cytosol | 5.3.1.24 | Gthg02390 | -
R03508 | 1-(2-Carboxyphenylamino)-1-deoxy-D-ribulose 5-phosphate <=> (1S,2R)-1-C-(Indol-3-yl)glycerol 3-phosphate + CO2 + H2O | cytosol | 4.1.1.48 | Gthg02391 | -

Subsystem: Biosynthesis of secondary metabolites